Transport in Komagataella phaffii GS115 (part 8 of 29)
Subsystem of modelPP_SOD (edkerk/pcSecYeastSpecies), a genome-scale metabolic model of Komagataella phaffii GS115. It holds 6211 reactions and 186 genes.
The model file names no subsystems; reactions are grouped by the subsystem or pathway that their identifiers have in BiGG, VMH, KEGG or MetaCyc, so a group may be only a fragment of its pathway.

1726. PAS_chr1-3_0226_GPI_G6_M9_Survaliancecplx formation of misfoled protein_Yos9p_Hrd1p_Hrd3p
   8 Ubiquitin_for_Transfer [cytoplasm] + PAS_chr1-3_0226_GPI_G6_M9_misf_G5 [endoplasmic reticulum] → 8 Ubiquitin [cytoplasm] + PAS_chr1-3_0226_GPI_G6_M9_misf_G6 [cytoplasm]

1727. PAS chr1-3 0226 GPI G6 M9 ERAD sec Dsk2p Rad23p Png1p Uba1p complex
   PAS_chr1-3_0226_GPI_G6_M9_misf_G6 [cytoplasm] → 2 N-Acetyl-D-glucosamine 1-phosphate [cytoplasm] + 7 D-Mannose [endoplasmic reticulum] + PAS_chr1-3_0226_misfolding [cytoplasm]

1728. PAS_chr1-3_0226_GPI_G6_M8_COPII_GPI_ERGLB_Sec13p_Sec31p_Sec16p_Sed4p_Sec5p_Sec17p COPII formation
   PAS_chr1-3_0226_GPI_G6_M8_GPI_G1_COP [endoplasmic reticulum] → PAS_chr1-3_0226_GPI_G6_M8_GPI_G2_COP [cytoplasm]

1729. PAS_chr1-3_0226_GPI_G6_M8_COPII_GPI_ERGLB_Ypt1p_Uso1p_Bet3p_Bet5p_Trs20p_Trs23p_Trs31p_Trs33p_complex COPII fusion
   H2O [cytoplasm] + GTP [cytoplasm] + PAS_chr1-3_0226_GPI_G6_M8_GPI_G2_COP [cytoplasm] → H+ [cytoplasm] + Phosphate [cytoplasm] + GDP [cytoplasm] + PAS_chr1-3_0226_GPI_G6_M8 [Golgi]

1730. PAS chr1-3 0226 GPI G6 M8 GNG G4 mature LDSV Arf1p Sec3p Sec5p Sec6p Sec8p Sec10p Sec15p Exo70p Exo84p Sec4p Chc1p Clc1p
   H2O [cytoplasm] + GTP [cytoplasm] + PAS_chr1-3_0226_GPI_G6_M8_GNG_G4_mature [Golgi] → H+ [cytoplasm] + Phosphate [cytoplasm] + GDP [cytoplasm] + PAS_chr1-3_0226_folding [cell envelope]

1731. 13GS_no_5_fwd_complex_formation
   PAS_chr1-3_0226_folding [cell envelope] → 13GS_no_5_fwd_complex [cytoplasm]

1732. PAS_chr1-3_0235_Post_translation_PSTA_sec_BIP_NEFS_complex
   10 H2O [cytoplasm] + 10 ATP [cytoplasm] + PAS_chr1-3_0235_translocate_3 [cytoplasm] → 10 H+ [cytoplasm] + 10 Phosphate [cytoplasm] + 10 ADP [cytoplasm] + PAS_chr1-3_0235 [endoplasmic reticulum]

1733. PAS_chr1-3_0235_Signal peptidase
   H2O [cytoplasm] + PAS_chr1-3_0235_translocate_3 [cytoplasm] → PAS_chr1-3_0235 [endoplasmic reticulum] + PAS_chr1-3_0235_sp [endoplasmic reticulum]

1734. PAS_chr1-3_0235_export sp to cytosol
   PAS_chr1-3_0235_sp [endoplasmic reticulum] → PAS_chr1-3_0235_sp [cytoplasm]

1735. PAS_chr1-3_0235_Survaliancecplx formation of misfoled protein_Yos9p_Hrd1p_Hrd3p
   8 Ubiquitin_for_Transfer [cytoplasm] + PAS_chr1-3_0235_misf_G5 [endoplasmic reticulum] → 8 Ubiquitin [cytoplasm] + PAS_chr1-3_0235_misf_G6 [cytoplasm]

1736. PAS_chr1-3_0235_COPII_common_ERGLA_Sec12p_Sar1p_Sec23p_Sec24p_Erv29p COPII formation
   PAS_chr1-3_0235_COP_coated [endoplasmic reticulum] → PAS_chr1-3_0235_COP_coated [cytoplasm]

1737. PAS_chr1-3_0235_COPII_common_ERGLA_Ypt1p_Uso1p_Bet3p_Bet5p_Trs20p_Trs23p_Trs31p_Trs33p COPII fusion
   H2O [cytoplasm] + GTP [cytoplasm] + PAS_chr1-3_0235_COP_coated [cytoplasm] → H+ [cytoplasm] + Phosphate [cytoplasm] + GDP [cytoplasm] + PAS_chr1-3_0235 [Golgi]

1738. PAS chr1-3 0235 mature GLER COPI formation Arf1p Gea2p Rer1p Erd2p Cop1p Sec26p Sec27p Sec21p Ret2p Sec28p Ret3p
   2 H2O [cytoplasm] + 2 GTP [cytoplasm] + PAS_chr1-3_0235_mature [Golgi] → 2 H+ [cytoplasm] + 2 Phosphate [cytoplasm] + 2 GDP [cytoplasm] + PAS_chr1-3_0235_mature_COPI_G1 [cytoplasm]

1739. PAS chr1-3 0235 mature GLER COPI uncoating and fission Rer1p Ret2p Cop1p Sec27p Sec21p Bet1p
   PAS_chr1-3_0235_mature_COPI_G1 [cytoplasm] → PAS_chr1-3_0235_mature [endoplasmic reticulum]

1740. Importing PAS_chr1-3_0238 into m
   PAS_chr1-3_0238_peptide [cytoplasm] → PAS_chr1-3_0238_peptide [mitochondrion]

1741. export PAS_chr1-3_0238 subunit from m
   PAS_chr1-3_0238_subunit [mitochondrion] → PAS_chr1-3_0238_subunit [cytoplasm]

1742. export PAS_chr1-3_0238 subunit from m
   PAS_chr1-3_0238_subunit [mitochondrion] → PAS_chr1-3_0238_subunit [cytoplasm]

1743. Importing PAS_chr1-3_0244 into m
   PAS_chr1-3_0244_peptide [cytoplasm] → PAS_chr1-3_0244_peptide [mitochondrion]

1744. export PAS_chr1-3_0244 subunit from m
   PAS_chr1-3_0244_subunit [mitochondrion] → PAS_chr1-3_0244_subunit [cytoplasm]

1745. export PAS_chr1-3_0244 subunit from m
   PAS_chr1-3_0244_subunit [mitochondrion] → PAS_chr1-3_0244_subunit [cytoplasm]

1746. PAS_chr1-3_0248_Post_translation_PSTA_sec_BIP_NEFS_complex
   6 H2O [cytoplasm] + 6 ATP [cytoplasm] + PAS_chr1-3_0248_translocate_3 [cytoplasm] → 6 H+ [cytoplasm] + 6 Phosphate [cytoplasm] + 6 ADP [cytoplasm] + PAS_chr1-3_0248 [endoplasmic reticulum]

1747. PAS_chr1-3_0248_Signal peptidase
   H2O [cytoplasm] + PAS_chr1-3_0248_translocate_3 [cytoplasm] → PAS_chr1-3_0248 [endoplasmic reticulum] + PAS_chr1-3_0248_sp [endoplasmic reticulum]

1748. PAS_chr1-3_0248_export sp to cytosol
   PAS_chr1-3_0248_sp [endoplasmic reticulum] → PAS_chr1-3_0248_sp [cytoplasm]

1749. PAS_chr1-3_0248_ERADM_sec_Sbh1p_Sss1p_Ssh1p_Cdc48p_Ubx2p_Ufd1p_Npl4p_complex
   8 Ubiquitin_for_Transfer [cytoplasm] + PAS_chr1-3_0248_misf_G5 [endoplasmic reticulum] → 8 Ubiquitin [cytoplasm] + PAS_chr1-3_0248_misf_G6 [cytoplasm]

1750. PAS_chr1-3_0248_COPII_common_ERGLA_Sec12p_Sar1p_Sec23p_Sec24p_Erv29p COPII formation
   PAS_chr1-3_0248_COP_coated [endoplasmic reticulum] → PAS_chr1-3_0248_COP_coated [cytoplasm]

1751. PAS_chr1-3_0248_COPII_common_ERGLA_Ypt1p_Uso1p_bug1p_Bet3p_Bet5p_Trs20p_Trs23p_Trs31p_Trs33p COPII fusion
   H2O [cytoplasm] + GTP [cytoplasm] + PAS_chr1-3_0248_COP_coated [cytoplasm] → H+ [cytoplasm] + Phosphate [cytoplasm] + GDP [cytoplasm] + PAS_chr1-3_0248 [Golgi]

1752. PAS chr1-3 0248 mature GLER COPI formation Arf1p Gea2p Rer1p Erd2p Cop1p Sec26p Sec27p Sec21p Ret2p Sec28p Ret3p
   2 H2O [cytoplasm] + 2 GTP [cytoplasm] + PAS_chr1-3_0248_mature [Golgi] → 2 H+ [cytoplasm] + 2 Phosphate [cytoplasm] + 2 GDP [cytoplasm] + PAS_chr1-3_0248_mature_COPI_G1 [cytoplasm]

1753. PAS chr1-3 0248 mature GLER COPI uncoating and fission Rer1p Ret2p Cop1p Sec27p Sec21p Bet1p
   PAS_chr1-3_0248_mature_COPI_G1 [cytoplasm] → PAS_chr1-3_0248_mature [endoplasmic reticulum]

1754. PAS_chr1-3_0248_mature_GLER3_final demand
   PAS_chr1-3_0248_mature [endoplasmic reticulum] → PAS_chr1-3_0248_folding [endoplasmic reticulum membrane]

1755. DOLASNT_no_1_fwd_complex_formation
   PAS_chr1-4_0685_folding [endoplasmic reticulum membrane] + PAS_chr2-1_0423_folding [endoplasmic reticulum membrane] + PAS_chr1-3_0248_folding [endoplasmic reticulum membrane] + PAS_chr2-2_0346_folding [endoplasmic reticulum membrane] + PAS_chr3_0741_folding [endoplasmic reticulum membrane] + PAS_chr3_1142_folding [endoplasmic reticulum membrane] + PAS_chr4_0610_folding [endoplasmic reticulum membrane] → DOLASNT_no_1_fwd_complex [cytoplasm]

1756. Importing PAS_chr1-3_0250 into m
   PAS_chr1-3_0250_peptide [cytoplasm] → PAS_chr1-3_0250_peptide [mitochondrion]

1757. export PAS_chr1-3_0250 subunit from m
   PAS_chr1-3_0250_subunit [mitochondrion] → PAS_chr1-3_0250_subunit [cytoplasm]

1758. export PAS_chr1-3_0250 subunit from m
   PAS_chr1-3_0250_subunit [mitochondrion] → PAS_chr1-3_0250_subunit [cytoplasm]

1759. PAS_chr1-3_0251_Post_translation_PSTA_sec_BIP_NEFS_complex
   10 H2O [cytoplasm] + 10 ATP [cytoplasm] + PAS_chr1-3_0251_translocate_3 [cytoplasm] → 10 H+ [cytoplasm] + 10 Phosphate [cytoplasm] + 10 ADP [cytoplasm] + PAS_chr1-3_0251 [endoplasmic reticulum]

1760. PAS_chr1-3_0251_Signal peptidase
   H2O [cytoplasm] + PAS_chr1-3_0251_translocate_3 [cytoplasm] → PAS_chr1-3_0251 [endoplasmic reticulum] + PAS_chr1-3_0251_sp [endoplasmic reticulum]

1761. PAS_chr1-3_0251_export sp to cytosol
   PAS_chr1-3_0251_sp [endoplasmic reticulum] → PAS_chr1-3_0251_sp [cytoplasm]

1762. PAS_chr1-3_0251_ERADM_sec_Sbh1p_Sss1p_Ssh1p_Cdc48p_Ubx2p_Ufd1p_Npl4p_complex
   8 Ubiquitin_for_Transfer [cytoplasm] + PAS_chr1-3_0251_misf_G5 [endoplasmic reticulum] → 8 Ubiquitin [cytoplasm] + PAS_chr1-3_0251_misf_G6 [cytoplasm]

1763. PAS_chr1-3_0251_COPII_common_ERGLA_Sec12p_Sar1p_Sec23p_Sec24p_Erv29p COPII formation
   PAS_chr1-3_0251_COP_coated [endoplasmic reticulum] → PAS_chr1-3_0251_COP_coated [cytoplasm]

1764. PAS_chr1-3_0251_COPII_common_ERGLA_Ypt1p_Uso1p_bug1p_Bet3p_Bet5p_Trs20p_Trs23p_Trs31p_Trs33p COPII fusion
   H2O [cytoplasm] + GTP [cytoplasm] + PAS_chr1-3_0251_COP_coated [cytoplasm] → H+ [cytoplasm] + Phosphate [cytoplasm] + GDP [cytoplasm] + PAS_chr1-3_0251 [Golgi]

1765. PAS chr1-3 0251 mature GLER COPI formation Arf1p Gea2p Rer1p Erd2p Cop1p Sec26p Sec27p Sec21p Ret2p Sec28p Ret3p
   2 H2O [cytoplasm] + 2 GTP [cytoplasm] + PAS_chr1-3_0251_mature [Golgi] → 2 H+ [cytoplasm] + 2 Phosphate [cytoplasm] + 2 GDP [cytoplasm] + PAS_chr1-3_0251_mature_COPI_G1 [cytoplasm]

1766. PAS chr1-3 0251 mature GLER COPI uncoating and fission Rer1p Ret2p Cop1p Sec27p Sec21p Bet1p
   PAS_chr1-3_0251_mature_COPI_G1 [cytoplasm] → PAS_chr1-3_0251_mature [endoplasmic reticulum]

1767. PAS_chr1-3_0251_mature_GLER3_final demand
   PAS_chr1-3_0251_mature [endoplasmic reticulum] → PAS_chr1-3_0251_folding [endoplasmic reticulum membrane]

1768. DOLPMT5_no_1_fwd_complex_formation
   PAS_chr1-3_0251_folding [endoplasmic reticulum membrane] → DOLPMT5_no_1_fwd_complex [cytoplasm]

1769. sec_Och1p_complex_formation
   PAS_chr1-3_0251_folding [endoplasmic reticulum membrane] → sec_Och1p_complex [Golgi]

1770. Importing PAS_chr1-3_0269 into m
   PAS_chr1-3_0269_peptide [cytoplasm] → PAS_chr1-3_0269_peptide [mitochondrion]

1771. export PAS_chr1-3_0269 subunit from m
   PAS_chr1-3_0269_subunit [mitochondrion] → PAS_chr1-3_0269_subunit [cytoplasm]

1772. export PAS_chr1-3_0269 subunit from m
   PAS_chr1-3_0269_subunit [mitochondrion] → PAS_chr1-3_0269_subunit [cytoplasm]

1773. Importing PAS_chr1-3_0271 into m
   PAS_chr1-3_0271_peptide [cytoplasm] → PAS_chr1-3_0271_peptide [mitochondrion]

1774. export PAS_chr1-3_0271 subunit from m
   PAS_chr1-3_0271_subunit [mitochondrion] → PAS_chr1-3_0271_subunit [cytoplasm]

1775. export PAS_chr1-3_0271 subunit from m
   PAS_chr1-3_0271_subunit [mitochondrion] → PAS_chr1-3_0271_subunit [cytoplasm]

1776. PAS_chr1-3_0273_Post_translation_PSTA_sec_BIP_NEFS_complex
   10 H2O [cytoplasm] + 10 ATP [cytoplasm] + PAS_chr1-3_0273_translocate_3 [cytoplasm] → 10 H+ [cytoplasm] + 10 Phosphate [cytoplasm] + 10 ADP [cytoplasm] + PAS_chr1-3_0273 [endoplasmic reticulum]

1777. PAS_chr1-3_0273_Signal peptidase
   H2O [cytoplasm] + PAS_chr1-3_0273_translocate_3 [cytoplasm] → PAS_chr1-3_0273 [endoplasmic reticulum] + PAS_chr1-3_0273_sp [endoplasmic reticulum]

1778. PAS_chr1-3_0273_export sp to cytosol
   PAS_chr1-3_0273_sp [endoplasmic reticulum] → PAS_chr1-3_0273_sp [cytoplasm]

1779. PAS_chr1-3_0273_Survaliancecplx formation of misfoled protein_Yos9p_Hrd1p_Hrd3p
   8 Ubiquitin_for_Transfer [cytoplasm] + PAS_chr1-3_0273_misf_G5 [endoplasmic reticulum] → 8 Ubiquitin [cytoplasm] + PAS_chr1-3_0273_misf_G6 [cytoplasm]

1780. PAS_chr1-3_0273_COPII_common_ERGLA_Sec12p_Sar1p_Sec23p_Sec24p_Erv29p COPII formation
   PAS_chr1-3_0273_COP_coated [endoplasmic reticulum] → PAS_chr1-3_0273_COP_coated [cytoplasm]

1781. PAS_chr1-3_0273_COPII_common_ERGLA_Ypt1p_Uso1p_bug1p_Bet3p_Bet5p_Trs20p_Trs23p_Trs31p_Trs33p COPII fusion
   H2O [cytoplasm] + GTP [cytoplasm] + PAS_chr1-3_0273_COP_coated [cytoplasm] → H+ [cytoplasm] + Phosphate [cytoplasm] + GDP [cytoplasm] + PAS_chr1-3_0273 [Golgi]

1782. PAS chr1-3 0273 mature transportFromGolgiToOthercompartment
   PAS_chr1-3_0273_mature [Golgi] → PAS_chr1-3_0273_folding [mitochondrion]

1783. CYSS_no_1_fwd_complex_formation
   PAS_chr1-3_0273_folding [mitochondrion] → CYSS_no_1_fwd_complex [cytoplasm]

1784. PAS_chr1-4_0017_Post_translation_PSTA_sec_BIP_NEFS_complex
   15 H2O [cytoplasm] + 15 ATP [cytoplasm] + PAS_chr1-4_0017_translocate_3 [cytoplasm] → 15 H+ [cytoplasm] + 15 Phosphate [cytoplasm] + 15 ADP [cytoplasm] + PAS_chr1-4_0017 [endoplasmic reticulum]

1785. PAS_chr1-4_0017_Signal peptidase
   H2O [cytoplasm] + PAS_chr1-4_0017_translocate_3 [cytoplasm] → PAS_chr1-4_0017 [endoplasmic reticulum] + PAS_chr1-4_0017_sp [endoplasmic reticulum]

1786. PAS_chr1-4_0017_export sp to cytosol
   PAS_chr1-4_0017_sp [endoplasmic reticulum] → PAS_chr1-4_0017_sp [cytoplasm]

1787. PAS chr1-4 0017 OG M1 M9 ERADM sec Sbh1p Sss1p Ssh1p Cdc48p Ubx2p Ufd1p Npl4p complex
   8 Ubiquitin_for_Transfer [cytoplasm] + PAS_chr1-4_0017_OG_M1_M9_misf_G5 [endoplasmic reticulum] → 8 Ubiquitin [cytoplasm] + PAS_chr1-4_0017_OG_M1_M9_misf_G6 [cytoplasm]

1788. PAS chr1-4 0017 OG M1 M9 ERAD sec Dsk2p Rad23p Png1p Uba1p complex
   PAS_chr1-4_0017_OG_M1_M9_misf_G6 [cytoplasm] → 4 N-Acetyl-D-glucosamine 1-phosphate [cytoplasm] + 16 D-Mannose [endoplasmic reticulum] + PAS_chr1-4_0017_misfolding [cytoplasm]

1789. PAS_chr1-4_0017_OG_M1_M8_COPII_common_ERGLA_Sec12p_Sar1p_Sec23p_Sec24p_Erv29p COPII formation
   PAS_chr1-4_0017_OG_M1_M8_COP_coated [endoplasmic reticulum] → PAS_chr1-4_0017_OG_M1_M8_COP_coated [cytoplasm]

1790. PAS_chr1-4_0017_OG_M1_M8_COPII_common_ERGLA_Ypt1p_Uso1p_bug1p_Bet3p_Bet5p_Trs20p_Trs23p_Trs31p_Trs33p COPII fusion
   H2O [cytoplasm] + GTP [cytoplasm] + PAS_chr1-4_0017_OG_M1_M8_COP_coated [cytoplasm] → H+ [cytoplasm] + Phosphate [cytoplasm] + GDP [cytoplasm] + PAS_chr1-4_0017_OG_M1_M8 [Golgi]

1791. PAS chr1-4 0017 OG M1 M8 GNG G4 GOG G1 mature GLER COPI formation Arf1p Gea2p Rer1p Erd2p Cop1p Sec26p Sec27p Sec21p Ret2p Sec28p Ret3p
   2 H2O [cytoplasm] + 2 GTP [cytoplasm] + PAS_chr1-4_0017_OG_M1_M8_GNG_G4_GOG_G1_mature [Golgi] → 2 H+ [cytoplasm] + 2 Phosphate [cytoplasm] + 2 GDP [cytoplasm] + PAS_chr1-4_0017_OG_M1_M8_GNG_G4_GOG_G1_mature_COPI_G1 [cytoplasm]

1792. PAS chr1-4 0017 OG M1 M8 GNG G4 GOG G1 mature GLER COPI uncoating and fission Rer1p Ret2p Cop1p Sec27p Sec21p Bet1p
   PAS_chr1-4_0017_OG_M1_M8_GNG_G4_GOG_G1_mature_COPI_G1 [cytoplasm] → PAS_chr1-4_0017_mature [endoplasmic reticulum]

1793. PAS_chr1-4_0017_OG_M1_M8_GNG_G4_GOG_G1_mature_GLER3_final demand
   PAS_chr1-4_0017_mature [endoplasmic reticulum] → PAS_chr1-4_0017_folding [endoplasmic reticulum membrane]

1794. POLYPPE_no_1_fwd_complex_formation
   PAS_chr1-4_0017_folding [endoplasmic reticulum membrane] → POLYPPE_no_1_fwd_complex [cytoplasm]

1795. POLYPPE_no_1_rvs_complex_formation
   PAS_chr1-4_0017_folding [endoplasmic reticulum membrane] → POLYPPE_no_1_rvs_complex [cytoplasm]

1796. OLIGOPK_no_1_fwd_complex_formation
   PAS_chr1-4_0017_folding [endoplasmic reticulum membrane] → OLIGOPK_no_1_fwd_complex [cytoplasm]

1797. OLIGOPK_no_1_rvs_complex_formation
   PAS_chr1-4_0017_folding [endoplasmic reticulum membrane] → OLIGOPK_no_1_rvs_complex [cytoplasm]

1798. Importing PAS_chr1-4_0019 into m
   PAS_chr1-4_0019_peptide [cytoplasm] → PAS_chr1-4_0019_peptide [mitochondrion]

1799. export PAS_chr1-4_0019 subunit from m
   PAS_chr1-4_0019_subunit [mitochondrion] → PAS_chr1-4_0019_subunit [cytoplasm]

1800. export PAS_chr1-4_0019 subunit from m
   PAS_chr1-4_0019_subunit [mitochondrion] → PAS_chr1-4_0019_subunit [cytoplasm]

1801. Importing PAS_chr1-4_0039 into m
   PAS_chr1-4_0039_peptide [cytoplasm] → PAS_chr1-4_0039_peptide [mitochondrion]

1802. export PAS_chr1-4_0039 subunit from m
   PAS_chr1-4_0039_subunit [mitochondrion] → PAS_chr1-4_0039_subunit [cytoplasm]

1803. export PAS_chr1-4_0039 subunit from m
   PAS_chr1-4_0039_subunit [mitochondrion] → PAS_chr1-4_0039_subunit [cytoplasm]

1804. PAS_chr1-4_0050_Post_translation_PSTA_sec_BIP_NEFS_complex
   11 H2O [cytoplasm] + 11 ATP [cytoplasm] + PAS_chr1-4_0050_translocate_3 [cytoplasm] → 11 H+ [cytoplasm] + 11 Phosphate [cytoplasm] + 11 ADP [cytoplasm] + PAS_chr1-4_0050 [endoplasmic reticulum]

1805. PAS_chr1-4_0050_Signal peptidase
   H2O [cytoplasm] + PAS_chr1-4_0050_translocate_3 [cytoplasm] → PAS_chr1-4_0050 [endoplasmic reticulum] + PAS_chr1-4_0050_sp [endoplasmic reticulum]

1806. PAS_chr1-4_0050_export sp to cytosol
   PAS_chr1-4_0050_sp [endoplasmic reticulum] → PAS_chr1-4_0050_sp [cytoplasm]

1807. PAS chr1-4 0050 M9 ERADM sec Sbh1p Sss1p Ssh1p Cdc48p Ubx2p Ufd1p Npl4p complex
   8 Ubiquitin_for_Transfer [cytoplasm] + PAS_chr1-4_0050_M9_misf_G5 [endoplasmic reticulum] → 8 Ubiquitin [cytoplasm] + PAS_chr1-4_0050_M9_misf_G6 [cytoplasm]

1808. PAS chr1-4 0050 M9 ERAD sec Dsk2p Rad23p Png1p Uba1p complex
   PAS_chr1-4_0050_M9_misf_G6 [cytoplasm] → 2 N-Acetyl-D-glucosamine 1-phosphate [cytoplasm] + 7 D-Mannose [endoplasmic reticulum] + PAS_chr1-4_0050_misfolding [cytoplasm]

1809. PAS_chr1-4_0050_M8_COPII_common_ERGLA_Sec12p_Sar1p_Sec23p_Sec24p_Erv29p COPII formation
   PAS_chr1-4_0050_M8_COP_coated [endoplasmic reticulum] → PAS_chr1-4_0050_M8_COP_coated [cytoplasm]

1810. PAS_chr1-4_0050_M8_COPII_common_ERGLA_Ypt1p_Uso1p_bug1p_Bet3p_Bet5p_Trs20p_Trs23p_Trs31p_Trs33p COPII fusion
   H2O [cytoplasm] + GTP [cytoplasm] + PAS_chr1-4_0050_M8_COP_coated [cytoplasm] → H+ [cytoplasm] + Phosphate [cytoplasm] + GDP [cytoplasm] + PAS_chr1-4_0050_M8 [Golgi]

1811. PAS chr1-4 0050 M8 GNG G4 mature GLER COPI formation Arf1p Gea2p Rer1p Erd2p Cop1p Sec26p Sec27p Sec21p Ret2p Sec28p Ret3p
   2 H2O [cytoplasm] + 2 GTP [cytoplasm] + PAS_chr1-4_0050_M8_GNG_G4_mature [Golgi] → 2 H+ [cytoplasm] + 2 Phosphate [cytoplasm] + 2 GDP [cytoplasm] + PAS_chr1-4_0050_M8_GNG_G4_mature_COPI_G1 [cytoplasm]

1812. PAS chr1-4 0050 M8 GNG G4 mature GLER COPI uncoating and fission Rer1p Ret2p Cop1p Sec27p Sec21p Bet1p
   PAS_chr1-4_0050_M8_GNG_G4_mature_COPI_G1 [cytoplasm] → PAS_chr1-4_0050_mature [endoplasmic reticulum]

1813. PAS_chr1-4_0050_M8_GNG_G4_mature_GLER3_final demand
   PAS_chr1-4_0050_mature [endoplasmic reticulum] → PAS_chr1-4_0050_folding [endoplasmic reticulum membrane]

1814. G13MTg_no_3_fwd_complex_formation
   PAS_chr1-4_0050_folding [endoplasmic reticulum membrane] → G13MTg_no_3_fwd_complex [cytoplasm]

1815. G16MTg_no_3_fwd_complex_formation
   PAS_chr1-4_0050_folding [endoplasmic reticulum membrane] → G16MTg_no_3_fwd_complex [cytoplasm]

1816. G12MT1g_no_3_fwd_complex_formation
   PAS_chr1-4_0050_folding [endoplasmic reticulum membrane] → G12MT1g_no_3_fwd_complex [cytoplasm]

1817. G12MT2g_no_3_fwd_complex_formation
   PAS_chr1-4_0050_folding [endoplasmic reticulum membrane] → G12MT2g_no_3_fwd_complex [cytoplasm]

1818. Importing PAS_chr1-4_0058 into m
   PAS_chr1-4_0058_peptide [cytoplasm] → PAS_chr1-4_0058_peptide [mitochondrion]

1819. export PAS_chr1-4_0058 subunit from m
   PAS_chr1-4_0058_subunit [mitochondrion] → PAS_chr1-4_0058_subunit [cytoplasm]

1820. export PAS_chr1-4_0058 subunit from m
   PAS_chr1-4_0058_subunit [mitochondrion] → PAS_chr1-4_0058_subunit [cytoplasm]

1821. PAS_chr1-4_0064_Post_translation_PSTB_sec_Get1_Get2_complex
   PAS_chr1-4_0064_translocate_2 [cytoplasm] → PAS_chr1-4_0064 [endoplasmic reticulum]

1822. PAS_chr1-4_0064_GPI_G6_M9_Survaliancecplx formation of misfoled protein_Yos9p_Hrd1p_Hrd3p
   8 Ubiquitin_for_Transfer [cytoplasm] + PAS_chr1-4_0064_GPI_G6_M9_misf_G5 [endoplasmic reticulum] → 8 Ubiquitin [cytoplasm] + PAS_chr1-4_0064_GPI_G6_M9_misf_G6 [cytoplasm]

1823. PAS chr1-4 0064 GPI G6 M9 ERAD sec Dsk2p Rad23p Png1p Uba1p complex
   PAS_chr1-4_0064_GPI_G6_M9_misf_G6 [cytoplasm] → 2 N-Acetyl-D-glucosamine 1-phosphate [cytoplasm] + 7 D-Mannose [endoplasmic reticulum] + PAS_chr1-4_0064_misfolding [cytoplasm]

1824. PAS_chr1-4_0064_GPI_G6_M8_COPII_GPI_ERGLB_Sec13p_Sec31p_Sec16p_Sed4p_Sec5p_Sec17p COPII formation
   PAS_chr1-4_0064_GPI_G6_M8_GPI_G1_COP [endoplasmic reticulum] → PAS_chr1-4_0064_GPI_G6_M8_GPI_G2_COP [cytoplasm]

1825. PAS_chr1-4_0064_GPI_G6_M8_COPII_GPI_ERGLB_Ypt1p_Uso1p_Bet3p_Bet5p_Trs20p_Trs23p_Trs31p_Trs33p_complex COPII fusion
   H2O [cytoplasm] + GTP [cytoplasm] + PAS_chr1-4_0064_GPI_G6_M8_GPI_G2_COP [cytoplasm] → H+ [cytoplasm] + Phosphate [cytoplasm] + GDP [cytoplasm] + PAS_chr1-4_0064_GPI_G6_M8 [Golgi]

1826. PAS chr1-4 0064 GPI G6 M8 GNG G4 mature GLER COPI formation Arf1p Gea2p Rer1p Erd2p Cop1p Sec26p Sec27p Sec21p Ret2p Sec28p Ret3p
   2 H2O [cytoplasm] + 2 GTP [cytoplasm] + PAS_chr1-4_0064_GPI_G6_M8_GNG_G4_mature [Golgi] → 2 H+ [cytoplasm] + 2 Phosphate [cytoplasm] + 2 GDP [cytoplasm] + PAS_chr1-4_0064_GPI_G6_M8_GNG_G4_mature_COPI_G1 [cytoplasm]

1827. PAS chr1-4 0064 GPI G6 M8 GNG G4 mature GLER COPI uncoating and fission Rer1p Ret2p Cop1p Sec27p Sec21p Bet1p
   PAS_chr1-4_0064_GPI_G6_M8_GNG_G4_mature_COPI_G1 [cytoplasm] → PAS_chr1-4_0064_mature [endoplasmic reticulum]

1828. Importing PAS_chr1-4_0071 into m
   PAS_chr1-4_0071_peptide [cytoplasm] → PAS_chr1-4_0071_peptide [mitochondrion]

1829. export PAS_chr1-4_0071 subunit from m
   PAS_chr1-4_0071_subunit [mitochondrion] → PAS_chr1-4_0071_subunit [cytoplasm]

1830. export PAS_chr1-4_0071 subunit from m
   PAS_chr1-4_0071_subunit [mitochondrion] → PAS_chr1-4_0071_subunit [cytoplasm]

1831. PAS_chr1-4_0080_Post_translation_PSTA_sec_BIP_NEFS_complex
   16 H2O [cytoplasm] + 16 ATP [cytoplasm] + PAS_chr1-4_0080_translocate_3 [cytoplasm] → 16 H+ [cytoplasm] + 16 Phosphate [cytoplasm] + 16 ADP [cytoplasm] + PAS_chr1-4_0080 [endoplasmic reticulum]

1832. PAS_chr1-4_0080_Signal peptidase
   H2O [cytoplasm] + PAS_chr1-4_0080_translocate_3 [cytoplasm] → PAS_chr1-4_0080 [endoplasmic reticulum] + PAS_chr1-4_0080_sp [endoplasmic reticulum]

1833. PAS_chr1-4_0080_export sp to cytosol
   PAS_chr1-4_0080_sp [endoplasmic reticulum] → PAS_chr1-4_0080_sp [cytoplasm]

1834. PAS_chr1-4_0080_M9_Survaliancecplx formation of misfoled protein_Yos9p_Hrd1p_Hrd3p
   8 Ubiquitin_for_Transfer [cytoplasm] + PAS_chr1-4_0080_M9_misf_G5 [endoplasmic reticulum] → 8 Ubiquitin [cytoplasm] + PAS_chr1-4_0080_M9_misf_G6 [cytoplasm]

1835. PAS chr1-4 0080 M9 ERAD sec Dsk2p Rad23p Png1p Uba1p complex
   PAS_chr1-4_0080_M9_misf_G6 [cytoplasm] → 2 N-Acetyl-D-glucosamine 1-phosphate [cytoplasm] + 7 D-Mannose [endoplasmic reticulum] + PAS_chr1-4_0080_misfolding [cytoplasm]

1836. PAS_chr1-4_0080_M8_COPII_common_ERGLA_Sec12p_Sar1p_Sec23p_Sec24p_Erv29p COPII formation
   PAS_chr1-4_0080_M8_COP_coated [endoplasmic reticulum] → PAS_chr1-4_0080_M8_COP_coated [cytoplasm]

1837. PAS_chr1-4_0080_M8_COPII_common_ERGLA_Ypt1p_Uso1p_Bet3p_Bet5p_Trs20p_Trs23p_Trs31p_Trs33p COPII fusion
   H2O [cytoplasm] + GTP [cytoplasm] + PAS_chr1-4_0080_M8_COP_coated [cytoplasm] → H+ [cytoplasm] + Phosphate [cytoplasm] + GDP [cytoplasm] + PAS_chr1-4_0080_M8 [Golgi]

1838. PAS chr1-4 0080 M8 GNG G4 mature GLER COPI formation Arf1p Gea2p Rer1p Erd2p Cop1p Sec26p Sec27p Sec21p Ret2p Sec28p Ret3p
   2 H2O [cytoplasm] + 2 GTP [cytoplasm] + PAS_chr1-4_0080_M8_GNG_G4_mature [Golgi] → 2 H+ [cytoplasm] + 2 Phosphate [cytoplasm] + 2 GDP [cytoplasm] + PAS_chr1-4_0080_M8_GNG_G4_mature_COPI_G1 [cytoplasm]

1839. PAS chr1-4 0080 M8 GNG G4 mature GLER COPI uncoating and fission Rer1p Ret2p Cop1p Sec27p Sec21p Bet1p
   PAS_chr1-4_0080_M8_GNG_G4_mature_COPI_G1 [cytoplasm] → PAS_chr1-4_0080_mature [endoplasmic reticulum]

1840. PAS_chr1-4_0090_Post_translation_PSTA_sec_BIP_NEFS_complex
   16 H2O [cytoplasm] + 16 ATP [cytoplasm] + PAS_chr1-4_0090_translocate_3 [cytoplasm] → 16 H+ [cytoplasm] + 16 Phosphate [cytoplasm] + 16 ADP [cytoplasm] + PAS_chr1-4_0090 [endoplasmic reticulum]

1841. PAS_chr1-4_0090_Signal peptidase
   H2O [cytoplasm] + PAS_chr1-4_0090_translocate_3 [cytoplasm] → PAS_chr1-4_0090 [endoplasmic reticulum] + PAS_chr1-4_0090_sp [endoplasmic reticulum]

1842. PAS_chr1-4_0090_export sp to cytosol
   PAS_chr1-4_0090_sp [endoplasmic reticulum] → PAS_chr1-4_0090_sp [cytoplasm]

1843. PAS_chr1-4_0090_OG_M1_M9_Survaliancecplx formation of misfoled protein_Yos9p_Hrd1p_Hrd3p
   8 Ubiquitin_for_Transfer [cytoplasm] + PAS_chr1-4_0090_OG_M1_M9_misf_G5 [endoplasmic reticulum] → 8 Ubiquitin [cytoplasm] + PAS_chr1-4_0090_OG_M1_M9_misf_G6 [cytoplasm]

1844. PAS chr1-4 0090 OG M1 M9 ERAD sec Dsk2p Rad23p Png1p Uba1p complex
   PAS_chr1-4_0090_OG_M1_M9_misf_G6 [cytoplasm] → 2 N-Acetyl-D-glucosamine 1-phosphate [cytoplasm] + 9 D-Mannose [endoplasmic reticulum] + PAS_chr1-4_0090_misfolding [cytoplasm]

1845. PAS_chr1-4_0090_OG_M1_M8_COPII_common_ERGLA_Sec12p_Sar1p_Sec23p_Sec24p_Erv29p COPII formation
   PAS_chr1-4_0090_OG_M1_M8_COP_coated [endoplasmic reticulum] → PAS_chr1-4_0090_OG_M1_M8_COP_coated [cytoplasm]

1846. PAS_chr1-4_0090_OG_M1_M8_COPII_common_ERGLA_Ypt1p_Uso1p_bug1p_Bet3p_Bet5p_Trs20p_Trs23p_Trs31p_Trs33p COPII fusion
   H2O [cytoplasm] + GTP [cytoplasm] + PAS_chr1-4_0090_OG_M1_M8_COP_coated [cytoplasm] → H+ [cytoplasm] + Phosphate [cytoplasm] + GDP [cytoplasm] + PAS_chr1-4_0090_OG_M1_M8 [Golgi]

1847. PAS chr1-4 0090 OG M1 M8 GNG G4 GOG G1 mature LDSV Arf1p Sec3p Sec5p Sec6p Sec8p Sec10p Sec15p Exo70p Exo84p Sec4p Chc1p Clc1p
   H2O [cytoplasm] + GTP [cytoplasm] + PAS_chr1-4_0090_OG_M1_M8_GNG_G4_GOG_G1_mature [Golgi] → H+ [cytoplasm] + Phosphate [cytoplasm] + GDP [cytoplasm] + PAS_chr1-4_0090_folding [cell envelope]

1848. SPRMt2i_no_3_fwd_complex_formation
   PAS_chr1-4_0090_folding [cell envelope] → SPRMt2i_no_3_fwd_complex [cytoplasm]

1849. PAS_chr1-4_0093_Post_translation_PSTA_sec_BIP_NEFS_complex
   22 H2O [cytoplasm] + 22 ATP [cytoplasm] + PAS_chr1-4_0093_translocate_3 [cytoplasm] → 22 H+ [cytoplasm] + 22 Phosphate [cytoplasm] + 22 ADP [cytoplasm] + PAS_chr1-4_0093 [endoplasmic reticulum]

1850. PAS_chr1-4_0093_Signal peptidase
   H2O [cytoplasm] + PAS_chr1-4_0093_translocate_3 [cytoplasm] → PAS_chr1-4_0093 [endoplasmic reticulum] + PAS_chr1-4_0093_sp [endoplasmic reticulum]

1851. PAS_chr1-4_0093_export sp to cytosol
   PAS_chr1-4_0093_sp [endoplasmic reticulum] → PAS_chr1-4_0093_sp [cytoplasm]

1852. PAS chr1-4 0093 M9 ERADM sec Sbh1p Sss1p Ssh1p Cdc48p Ubx2p Ufd1p Npl4p complex
   8 Ubiquitin_for_Transfer [cytoplasm] + PAS_chr1-4_0093_M9_misf_G5 [endoplasmic reticulum] → 8 Ubiquitin [cytoplasm] + PAS_chr1-4_0093_M9_misf_G6 [cytoplasm]

1853. PAS chr1-4 0093 M9 ERAD sec Dsk2p Rad23p Png1p Uba1p complex
   PAS_chr1-4_0093_M9_misf_G6 [cytoplasm] → 6 N-Acetyl-D-glucosamine 1-phosphate [cytoplasm] + 21 D-Mannose [endoplasmic reticulum] + PAS_chr1-4_0093_misfolding [cytoplasm]

1854. PAS_chr1-4_0093_M8_COPII_common_ERGLA_Sec12p_Sar1p_Sec23p_Sec24p_Erv29p COPII formation
   PAS_chr1-4_0093_M8_COP_coated [endoplasmic reticulum] → PAS_chr1-4_0093_M8_COP_coated [cytoplasm]

1855. PAS_chr1-4_0093_M8_COPII_common_ERGLA_Ypt1p_Uso1p_bug1p_Bet3p_Bet5p_Trs20p_Trs23p_Trs31p_Trs33p COPII fusion
   H2O [cytoplasm] + GTP [cytoplasm] + PAS_chr1-4_0093_M8_COP_coated [cytoplasm] → H+ [cytoplasm] + Phosphate [cytoplasm] + GDP [cytoplasm] + PAS_chr1-4_0093_M8 [Golgi]

1856. PAS chr1-4 0093 M8 GNG G4 mature GLER COPI formation Arf1p Gea2p Rer1p Erd2p Cop1p Sec26p Sec27p Sec21p Ret2p Sec28p Ret3p
   2 H2O [cytoplasm] + 2 GTP [cytoplasm] + PAS_chr1-4_0093_M8_GNG_G4_mature [Golgi] → 2 H+ [cytoplasm] + 2 Phosphate [cytoplasm] + 2 GDP [cytoplasm] + PAS_chr1-4_0093_M8_GNG_G4_mature_COPI_G1 [cytoplasm]

1857. PAS chr1-4 0093 M8 GNG G4 mature GLER COPI uncoating and fission Rer1p Ret2p Cop1p Sec27p Sec21p Bet1p
   PAS_chr1-4_0093_M8_GNG_G4_mature_COPI_G1 [cytoplasm] → PAS_chr1-4_0093_mature [endoplasmic reticulum]

1858. PAS_chr1-4_0093_M8_GNG_G4_mature_GLER3_final demand
   PAS_chr1-4_0093_mature [endoplasmic reticulum] → PAS_chr1-4_0093_folding [endoplasmic reticulum membrane]

1859. PETOHM_PP_no_1_fwd_complex_formation
   PAS_chr1-4_0093_folding [endoplasmic reticulum membrane] → PETOHM_PP_no_1_fwd_complex [cytoplasm]

1860. PMETM_PP_no_2_fwd_complex_formation
   PAS_chr1-4_0093_folding [endoplasmic reticulum membrane] → PMETM_PP_no_2_fwd_complex [cytoplasm]

1861. MFAPS_PP_no_2_fwd_complex_formation
   PAS_chr1-4_0093_folding [endoplasmic reticulum membrane] → MFAPS_PP_no_2_fwd_complex [cytoplasm]

1862. Importing PAS_chr1-4_0104 into m
   PAS_chr1-4_0104_peptide [cytoplasm] → PAS_chr1-4_0104_peptide [mitochondrion]

1863. export PAS_chr1-4_0104 subunit from m
   PAS_chr1-4_0104_subunit [mitochondrion] → PAS_chr1-4_0104_subunit [cytoplasm]

1864. export PAS_chr1-4_0104 subunit from m
   PAS_chr1-4_0104_subunit [mitochondrion] → PAS_chr1-4_0104_subunit [cytoplasm]

1865. Importing PAS_chr1-4_0124 into m
   PAS_chr1-4_0124_peptide [cytoplasm] → PAS_chr1-4_0124_peptide [mitochondrion]

1866. export PAS_chr1-4_0124 subunit from m
   PAS_chr1-4_0124_subunit [mitochondrion] → PAS_chr1-4_0124_subunit [cytoplasm]

1867. export PAS_chr1-4_0124 subunit from m
   PAS_chr1-4_0124_subunit [mitochondrion] → PAS_chr1-4_0124_subunit [cytoplasm]

1868. PAS_chr1-4_0149_Post_translation_PSTA_sec_BIP_NEFS_complex
   9 H2O [cytoplasm] + 9 ATP [cytoplasm] + PAS_chr1-4_0149_translocate_3 [cytoplasm] → 9 H+ [cytoplasm] + 9 Phosphate [cytoplasm] + 9 ADP [cytoplasm] + PAS_chr1-4_0149 [endoplasmic reticulum]

1869. PAS_chr1-4_0149_Signal peptidase
   H2O [cytoplasm] + PAS_chr1-4_0149_translocate_3 [cytoplasm] → PAS_chr1-4_0149 [endoplasmic reticulum] + PAS_chr1-4_0149_sp [endoplasmic reticulum]

1870. PAS_chr1-4_0149_export sp to cytosol
   PAS_chr1-4_0149_sp [endoplasmic reticulum] → PAS_chr1-4_0149_sp [cytoplasm]

1871. PAS chr1-4 0149 OG M1 ERADM sec Sbh1p Sss1p Ssh1p Cdc48p Ubx2p Ufd1p Npl4p complex
   8 Ubiquitin_for_Transfer [cytoplasm] + PAS_chr1-4_0149_OG_M1_misf_G5 [endoplasmic reticulum] → 8 Ubiquitin [cytoplasm] + PAS_chr1-4_0149_OG_M1_misf_G6 [cytoplasm]

1872. PAS chr1-4 0149 OG M1 ERAD sec Dsk2p Rad23p Png1p Uba1p complex
   PAS_chr1-4_0149_OG_M1_misf_G6 [cytoplasm] → 4 D-Mannose [endoplasmic reticulum] + PAS_chr1-4_0149_misfolding [cytoplasm]

1873. PAS_chr1-4_0149_OG_M1_COPII_common_ERGLA_Sec12p_Sar1p_Sec23p_Sec24p_Erv29p COPII formation
   PAS_chr1-4_0149_OG_M1_COP_coated [endoplasmic reticulum] → PAS_chr1-4_0149_OG_M1_COP_coated [cytoplasm]

1874. PAS_chr1-4_0149_OG_M1_COPII_common_ERGLA_Ypt1p_Uso1p_bug1p_Bet3p_Bet5p_Trs20p_Trs23p_Trs31p_Trs33p COPII fusion
   H2O [cytoplasm] + GTP [cytoplasm] + PAS_chr1-4_0149_OG_M1_COP_coated [cytoplasm] → H+ [cytoplasm] + Phosphate [cytoplasm] + GDP [cytoplasm] + PAS_chr1-4_0149_OG_M1 [Golgi]

1875. PAS chr1-4 0149 OG M1 GOG G1 mature GLER COPI formation Arf1p Gea2p Rer1p Erd2p Cop1p Sec26p Sec27p Sec21p Ret2p Sec28p Ret3p
   2 H2O [cytoplasm] + 2 GTP [cytoplasm] + PAS_chr1-4_0149_OG_M1_GOG_G1_mature [Golgi] → 2 H+ [cytoplasm] + 2 Phosphate [cytoplasm] + 2 GDP [cytoplasm] + PAS_chr1-4_0149_OG_M1_GOG_G1_mature_COPI_G1 [cytoplasm]

1876. PAS chr1-4 0149 OG M1 GOG G1 mature GLER COPI uncoating and fission Rer1p Ret2p Cop1p Sec27p Sec21p Bet1p
   PAS_chr1-4_0149_OG_M1_GOG_G1_mature_COPI_G1 [cytoplasm] → PAS_chr1-4_0149_mature [endoplasmic reticulum]

1877. PAS_chr1-4_0149_OG_M1_GOG_G1_mature_GLER3_final demand
   PAS_chr1-4_0149_mature [endoplasmic reticulum] → PAS_chr1-4_0149_folding [endoplasmic reticulum membrane]

1878. 3DSPHR_no_1_fwd_complex_formation
   PAS_chr1-4_0149_folding [endoplasmic reticulum membrane] → 3DSPHR_no_1_fwd_complex [cytoplasm]

1879. PAS_chr1-4_0187_Post_translation_PSTA_sec_BIP_NEFS_complex
   4 H2O [cytoplasm] + 4 ATP [cytoplasm] + PAS_chr1-4_0187_translocate_3 [cytoplasm] → 4 H+ [cytoplasm] + 4 Phosphate [cytoplasm] + 4 ADP [cytoplasm] + PAS_chr1-4_0187 [endoplasmic reticulum]

1880. PAS_chr1-4_0187_Signal peptidase
   H2O [cytoplasm] + PAS_chr1-4_0187_translocate_3 [cytoplasm] → PAS_chr1-4_0187 [endoplasmic reticulum] + PAS_chr1-4_0187_sp [endoplasmic reticulum]

1881. PAS_chr1-4_0187_export sp to cytosol
   PAS_chr1-4_0187_sp [endoplasmic reticulum] → PAS_chr1-4_0187_sp [cytoplasm]

1882. PAS_chr1-4_0187_ERADM_sec_Sbh1p_Sss1p_Ssh1p_Cdc48p_Ubx2p_Ufd1p_Npl4p_complex
   8 Ubiquitin_for_Transfer [cytoplasm] + PAS_chr1-4_0187_misf_G5 [endoplasmic reticulum] → 8 Ubiquitin [cytoplasm] + PAS_chr1-4_0187_misf_G6 [cytoplasm]

1883. PAS_chr1-4_0187_COPII_common_ERGLA_Sec12p_Sar1p_Sec23p_Sec24p_Erv29p COPII formation
   PAS_chr1-4_0187_COP_coated [endoplasmic reticulum] → PAS_chr1-4_0187_COP_coated [cytoplasm]

1884. PAS_chr1-4_0187_COPII_common_ERGLA_Ypt1p_Uso1p_bug1p_Bet3p_Bet5p_Trs20p_Trs23p_Trs31p_Trs33p COPII fusion
   H2O [cytoplasm] + GTP [cytoplasm] + PAS_chr1-4_0187_COP_coated [cytoplasm] → H+ [cytoplasm] + Phosphate [cytoplasm] + GDP [cytoplasm] + PAS_chr1-4_0187 [Golgi]

1885. PAS chr1-4 0187 mature GLER COPI formation Arf1p Gea2p Rer1p Erd2p Cop1p Sec26p Sec27p Sec21p Ret2p Sec28p Ret3p
   2 H2O [cytoplasm] + 2 GTP [cytoplasm] + PAS_chr1-4_0187_mature [Golgi] → 2 H+ [cytoplasm] + 2 Phosphate [cytoplasm] + 2 GDP [cytoplasm] + PAS_chr1-4_0187_mature_COPI_G1 [cytoplasm]

1886. PAS chr1-4 0187 mature GLER COPI uncoating and fission Rer1p Ret2p Cop1p Sec27p Sec21p Bet1p
   PAS_chr1-4_0187_mature_COPI_G1 [cytoplasm] → PAS_chr1-4_0187_mature [endoplasmic reticulum]

1887. PAS_chr1-4_0187_mature_GLER3_final demand
   PAS_chr1-4_0187_mature [endoplasmic reticulum] → PAS_chr1-4_0187_folding [endoplasmic reticulum membrane]

1888. NTMELYSH_no_1_fwd_complex_formation
   PAS_chr1-4_0187_folding [endoplasmic reticulum membrane] → NTMELYSH_no_1_fwd_complex [cytoplasm]

1889. BTNCBXLH_no_1_fwd_complex_formation
   PAS_chr1-4_0187_folding [endoplasmic reticulum membrane] → BTNCBXLH_no_1_fwd_complex [cytoplasm]

1890. PAS_chr1-4_0194_Post_translation_PSTA_sec_BIP_NEFS_complex
   14 H2O [cytoplasm] + 14 ATP [cytoplasm] + PAS_chr1-4_0194_translocate_3 [cytoplasm] → 14 H+ [cytoplasm] + 14 Phosphate [cytoplasm] + 14 ADP [cytoplasm] + PAS_chr1-4_0194 [endoplasmic reticulum]

1891. PAS_chr1-4_0194_Signal peptidase
   H2O [cytoplasm] + PAS_chr1-4_0194_translocate_3 [cytoplasm] → PAS_chr1-4_0194 [endoplasmic reticulum] + PAS_chr1-4_0194_sp [endoplasmic reticulum]

1892. PAS_chr1-4_0194_export sp to cytosol
   PAS_chr1-4_0194_sp [endoplasmic reticulum] → PAS_chr1-4_0194_sp [cytoplasm]

1893. PAS_chr1-4_0194_M9_Survaliancecplx formation of misfoled protein_Yos9p_Hrd1p_Hrd3p
   8 Ubiquitin_for_Transfer [cytoplasm] + PAS_chr1-4_0194_M9_misf_G5 [endoplasmic reticulum] → 8 Ubiquitin [cytoplasm] + PAS_chr1-4_0194_M9_misf_G6 [cytoplasm]

1894. PAS chr1-4 0194 M9 ERAD sec Dsk2p Rad23p Png1p Uba1p complex
   PAS_chr1-4_0194_M9_misf_G6 [cytoplasm] → 2 N-Acetyl-D-glucosamine 1-phosphate [cytoplasm] + 7 D-Mannose [endoplasmic reticulum] + PAS_chr1-4_0194_misfolding [cytoplasm]

1895. PAS_chr1-4_0194_M8_COPII_common_ERGLA_Sec12p_Sar1p_Sec23p_Sec24p_Erv29p COPII formation
   PAS_chr1-4_0194_M8_COP_coated [endoplasmic reticulum] → PAS_chr1-4_0194_M8_COP_coated [cytoplasm]

1896. PAS_chr1-4_0194_M8_COPII_common_ERGLA_Ypt1p_Uso1p_bug1p_Bet3p_Bet5p_Trs20p_Trs23p_Trs31p_Trs33p COPII fusion
   H2O [cytoplasm] + GTP [cytoplasm] + PAS_chr1-4_0194_M8_COP_coated [cytoplasm] → H+ [cytoplasm] + Phosphate [cytoplasm] + GDP [cytoplasm] + PAS_chr1-4_0194_M8 [Golgi]

1897. PAS chr1-4 0194 M8 GNG G4 mature LDSV Arf1p Sec3p Sec5p Sec6p Sec8p Sec10p Sec15p Exo70p Exo84p Sec4p Chc1p Clc1p
   H2O [cytoplasm] + GTP [cytoplasm] + PAS_chr1-4_0194_M8_GNG_G4_mature [Golgi] → H+ [cytoplasm] + Phosphate [cytoplasm] + GDP [cytoplasm] + PAS_chr1-4_0194_folding [cell envelope]

1898. PTRCt3i_no_1_fwd_complex_formation
   PAS_chr1-4_0194_folding [cell envelope] → PTRCt3i_no_1_fwd_complex [cytoplasm]

1899. SPMDt3i_no_1_fwd_complex_formation
   PAS_chr1-4_0194_folding [cell envelope] → SPMDt3i_no_1_fwd_complex [cytoplasm]

1900. SPRMt2i_no_1_fwd_complex_formation
   PAS_chr1-4_0194_folding [cell envelope] → SPRMt2i_no_1_fwd_complex [cytoplasm]

1901. Importing PAS_chr1-4_0207 into m
   PAS_chr1-4_0207_peptide [cytoplasm] → PAS_chr1-4_0207_peptide [mitochondrion]

1902. export PAS_chr1-4_0207 subunit from m
   PAS_chr1-4_0207_subunit [mitochondrion] → PAS_chr1-4_0207_subunit [cytoplasm]

1903. export PAS_chr1-4_0207 subunit from m
   PAS_chr1-4_0207_subunit [mitochondrion] → PAS_chr1-4_0207_subunit [cytoplasm]

1904. Importing PAS_chr1-4_0212 into n
   PAS_chr1-4_0212_peptide [cytoplasm] → PAS_chr1-4_0212_peptide [nucleus]

1905. export PAS_chr1-4_0212 subunit from n
   PAS_chr1-4_0212_subunit [nucleus] → PAS_chr1-4_0212_subunit [cytoplasm]

1906. export PAS_chr1-4_0212 subunit from n
   PAS_chr1-4_0212_subunit [nucleus] → PAS_chr1-4_0212_subunit [cytoplasm]

1907. Importing PAS_chr1-4_0215 into m
   PAS_chr1-4_0215_peptide [cytoplasm] → PAS_chr1-4_0215_peptide [mitochondrion]

1908. export PAS_chr1-4_0215 subunit from m
   PAS_chr1-4_0215_subunit [mitochondrion] → PAS_chr1-4_0215_subunit [cytoplasm]

1909. export PAS_chr1-4_0215 subunit from m
   PAS_chr1-4_0215_subunit [mitochondrion] → PAS_chr1-4_0215_subunit [cytoplasm]

1910. PAS_chr1-4_0233_Post_translation_PSTA_sec_BIP_NEFS_complex
   28 H2O [cytoplasm] + 28 ATP [cytoplasm] + PAS_chr1-4_0233_translocate_3 [cytoplasm] → 28 H+ [cytoplasm] + 28 Phosphate [cytoplasm] + 28 ADP [cytoplasm] + PAS_chr1-4_0233 [endoplasmic reticulum]

1911. PAS_chr1-4_0233_Signal peptidase
   H2O [cytoplasm] + PAS_chr1-4_0233_translocate_3 [cytoplasm] → PAS_chr1-4_0233 [endoplasmic reticulum] + PAS_chr1-4_0233_sp [endoplasmic reticulum]

1912. PAS_chr1-4_0233_export sp to cytosol
   PAS_chr1-4_0233_sp [endoplasmic reticulum] → PAS_chr1-4_0233_sp [cytoplasm]

1913. PAS chr1-4 0233 M9 ERADM sec Sbh1p Sss1p Ssh1p Cdc48p Ubx2p Ufd1p Npl4p complex
   8 Ubiquitin_for_Transfer [cytoplasm] + PAS_chr1-4_0233_M9_misf_G5 [endoplasmic reticulum] → 8 Ubiquitin [cytoplasm] + PAS_chr1-4_0233_M9_misf_G6 [cytoplasm]

1914. PAS chr1-4 0233 M9 ERAD sec Dsk2p Rad23p Png1p Uba1p complex
   PAS_chr1-4_0233_M9_misf_G6 [cytoplasm] → 4 N-Acetyl-D-glucosamine 1-phosphate [cytoplasm] + 14 D-Mannose [endoplasmic reticulum] + PAS_chr1-4_0233_misfolding [cytoplasm]

1915. PAS_chr1-4_0233_M8_COPII_common_ERGLA_Sec12p_Sar1p_Sec23p_Sec24p_Erv29p COPII formation
   PAS_chr1-4_0233_M8_COP_coated [endoplasmic reticulum] → PAS_chr1-4_0233_M8_COP_coated [cytoplasm]

1916. PAS_chr1-4_0233_M8_COPII_common_ERGLA_Ypt1p_Uso1p_bug1p_Bet3p_Bet5p_Trs20p_Trs23p_Trs31p_Trs33p COPII fusion
   H2O [cytoplasm] + GTP [cytoplasm] + PAS_chr1-4_0233_M8_COP_coated [cytoplasm] → H+ [cytoplasm] + Phosphate [cytoplasm] + GDP [cytoplasm] + PAS_chr1-4_0233_M8 [Golgi]

1917. PAS chr1-4 0233 M8 GNG G4 mature GLER COPI formation Arf1p Gea2p Rer1p Erd2p Cop1p Sec26p Sec27p Sec21p Ret2p Sec28p Ret3p
   2 H2O [cytoplasm] + 2 GTP [cytoplasm] + PAS_chr1-4_0233_M8_GNG_G4_mature [Golgi] → 2 H+ [cytoplasm] + 2 Phosphate [cytoplasm] + 2 GDP [cytoplasm] + PAS_chr1-4_0233_M8_GNG_G4_mature_COPI_G1 [cytoplasm]